Unassigned in Staphylococcus aureus M0964
Subsystem of AGORA2 Staphylococcus aureus M0964, a genome-scale metabolic model of Staphylococcus aureus M0964, version 2.01. It holds 5 reactions and 5 genes.

reaction | equation | compartment | EC | gene rule | PMID
r0318i: Propanoate:CoA ligase (AMP-forming) irreversible | ATP + H+ + Propionate -> Propinol adenylate + Diphosphate | cytosol | - | WUM_RS12470 | -
r0220: Propinol Adenylate:Coa Ligase (AMP-Forming) Ec:6.2.1.17 Ec:6.2.1.1 | Propinol adenylate + CoA <-> AMP + H+ + Propanoyl-CoA | cytosol | 6.2.1.17 | WUM_RS12470 | -
r0339: ATP:(R)-Glycerate 3-Phosphotransferase Ec:2.7.1.31 | ATP + D-glycerate -> 3-Phospho-D-glycerate + ADP + H+ | cytosol | 2.7.1.31 | WUM_RS15975 or WUM_RS07400 | -
r0422: Isocitrate:NADP+ Oxidoreductase (Decarboxylating) Ec:1.1.1.42 | Isocitrate + NADP+ <-> oxalatosuccinate(3-) + H+ + NADPH | cytosol | 1.1.1.42 | WUM_RS12280 or WUM_RS12255 | -
r0082: Oxalosuccinate:NADP+ Oxidoreductase (Decarboxylating) Ec:1.1.1.42 | oxalatosuccinate(3-) + H+ -> 2-Oxoglutarate + CO2 | cytosol | 1.1.1.42 | WUM_RS12255 or WUM_RS12280 | -

Genes: WUM_RS12255, WUM_RS12280, WUM_RS12470, WUM_RS15975, WUM_RS07400